One subsystem of AGORA2 Escherichia coli H730, a genome-scale metabolic model of Escherichia coli H730, version 2.01: 24 reactions and 35 genes.

- Citrate <-> cis-Aconitate + Water in the cytosol. aconitase (half-reaction A, Citrate hydro-lyase) (EC 4.2.1.3), encoded by ESSG_RS21670 or (ESSG_RS01100 and ESSG_RS01100).
- cis-Aconitate + Water <-> Isocitrate in the cytosol. aconitase (half-reaction B, Isocitrate hydro-lyase) (EC 4.2.1.3), encoded by ESSG_RS21670 or (ESSG_RS01100 and ESSG_RS01100).
- Isocitrate + Nicotinamide adenine dinucleotide -> 2-Oxoglutarate + Carbon dioxide + Nicotinamide adenine dinucleotide - reduced in the cytosol. isocitrate dehydrogenase NAD irreversible, no gene assigned.
- 2-Oxoglutarate + proton + Thiamine diphosphate -> 3-Carboxy-1-hydroxypropyl-ThPP + Carbon dioxide in the cytosol. 2-oxoglutarate dehydrogenase (EC 1.2.4.2), encoded by 656413.3.1075_11.peg or 656413.3.1076_12.peg or 656413.3.466_13.peg.
- 3-Carboxy-1-hydroxypropyl-ThPP + lipoamide <-> S-Succinyldihydrolipoamide + Thiamine diphosphate in the cytosol. 3-Carboxy-1-hydroxypropyl-ThPP:lipoamide (EC 1.2.4.2), encoded by 656413.3.1075_11.peg or 656413.3.1076_12.peg or 656413.3.466_13.peg.
- Isocitrate + Nicotinamide adenine dinucleotide phosphate -> 2-Oxoglutarate + Carbon dioxide + Nicotinamide adenine dinucleotide phosphate - reduced in the cytosol. Isocitrate Dehydrogenase (NADP) (EC 1.1.1.42), encoded by 656413.3.1606_7.peg.
- Isocitrate -> glyoxylate + Succinate in the cytosol. Isocitrate lyase (EC 4.1.3.1), encoded by 656413.3.3112_41.peg.
- Flavin adenine dinucleotide oxidized + Succinate -> Flavin adenine dinucleotide reduced + Fumarate in the cytosol. succinate dehydrogenase, no gene assigned.
- Fumarate + Menaquinol 8 -> Menaquinone 8 + Succinate in the cytosol. fumarate reductase (EC 1.3.99.1), encoded by 656413.3.59_26.peg or 656413.3.60_24.peg.
- Menaquinone 8 + Succinate -> Fumarate + Menaquinol 8 in the cytosol. succinate dehydrogenase (irreversible) (menaquinone8), encoded by 656413.3.1070_29.peg or 656413.3.1071_33.peg.
- 2-Demethylmenaquinol 8 + Fumarate -> 2-Demethylmenaquinone 8 + Succinate in the cytosol. fumarate reductase (EC 1.3.99.1), encoded by 656413.3.59_26.peg or 656413.3.60_24.peg.
- Ubiquinone-8 + Succinate -> Fumarate + Ubiquinol-8 in the cytosol. succinate dehydrogenase (irreversible) (EC 1.3.5.2), encoded by 656413.3.1070_29.peg or 656413.3.1071_33.peg.
- Fumarate + Ubiquinol-8 -> Ubiquinone-8 + Succinate in the cytosol. fumarate reductase (EC 1.3.99.1), no gene assigned.
- ATP + Coenzyme A + Succinate <-> ADP + hydrogenphosphate + Succinyl-CoA in the cytosol. succinyl-CoA synthetase (ADP-forming) (EC 6.2.1.5), encoded by 656413.3.1077_21.peg or 656413.3.1078_20.peg.
- dihydrolipoamide + Succinyl-CoA -> S-Succinyldihydrolipoamide + Coenzyme A in the cytosol. succinyl-CoA:enzyme N6-(dihydrolipoyl)lysine S-succinyltransferase, irreversible, encoded by 656413.3.1075_11.peg or 656413.3.1076_12.peg or 656413.3.466_13.peg.
- Fumarate + Water <-> L-malate in the cytosol. Fumarase (EC 4.2.1.2), encoded by 656413.3.44_36.peg or 656413.3.4508_34.peg or 656413.3.4509_36.peg.
- Flavin adenine dinucleotide oxidized + L-malate -> Flavin adenine dinucleotide reduced + Oxaloacetate in the cytosol. (S)-Malate:FAD oxidoreductase, irreversible, encoded by WP_000758077.1 or ESSG_RS05070.
- L-malate + Nicotinamide adenine dinucleotide <-> proton + Nicotinamide adenine dinucleotide - reduced + Oxaloacetate in the cytosol. Malate Dehydrogenase (EC 1.1.1.299, 1.1.1.37), encoded by 656413.3.2264_38.peg.
- ITP(3-) + Oxaloacetate -> Carbon dioxide + IDP(3-) + Phosphoenolpyruvate in the cytosol. ITP oxaloacetate carboxy lyase adding ITP phosphoenolpyruvate forming, irreversible, encoded by ESSG_RS11195.
- Citrate + Coenzyme A + proton <-> Acetyl-CoA + Water + Oxaloacetate in the cytosol. Oxaloacetate synthase, reversible (EC 2.3.3.1, 2.3.3.3, 4.1.3.7), encoded by 656413.3.1069.peg.
- ATP + Oxaloacetate -> ADP + Carbon dioxide + Phosphoenolpyruvate in the cytosol. phosphoenolpyruvate carboxykinase (EC 4.1.1.49), encoded by ESSG_RS12405.
- L-malate + Nicotinamide adenine dinucleotide -> Carbon dioxide + Nicotinamide adenine dinucleotide - reduced + Pyruvate in the cytosol. malic enzyme (NAD) (EC 1.1.1.38), encoded by WP_000433476.1 or ESSG_RS02090.
- Citrate -> Acetate + Oxaloacetate in the cytosol. Citrate Lyase (EC 4.1.3.6), encoded by ESSG_RS19375 or ESSG_RS19380 or ESSG_RS19370.
- Flavin adenine dinucleotide reduced + Ubiquinone-8 <-> Flavin adenine dinucleotide oxidized + Ubiquinol-8 in the cytosol. succinate dehyrdogenase (EC 1.3.99.1), encoded by ((WP_000775540.1 or ESSG_RS18880 or ESSG_RS23260 or ESSG_RS23525) and (ESSG_RS18875 or ESSG_RS23530)) or ESSG_RS18890 or ESSG_RS18885.

Genes: 656413.3.1075_11.peg, 656413.3.1076_12.peg, 656413.3.466_13.peg, ESSG_RS21670, ESSG_RS01100, ESSG_RS19375, ESSG_RS19380, ESSG_RS19370, 656413.3.59_26.peg, 656413.3.60_24.peg, 656413.3.44_36.peg, 656413.3.4508_34.peg, 656413.3.4509_36.peg, 656413.3.1606_7.peg, 656413.3.3112_41.peg, WP_000758077.1, ESSG_RS05070, 656413.3.2264_38.peg, WP_000433476.1, ESSG_RS02090, ESSG_RS11195, 656413.3.1069.peg, ESSG_RS12405, WP_000775540.1, ESSG_RS18880, ESSG_RS23260, ESSG_RS23525, ESSG_RS18875, ESSG_RS23530, ESSG_RS18890, ESSG_RS18885, 656413.3.1070_29.peg, 656413.3.1071_33.peg, 656413.3.1077_21.peg, 656413.3.1078_20.peg

Subsystem: Citric acid cycle